De Novo Triacylglycerol Biosynthesis TG(i-21:0/17:0/a-17:0) (SMP0104053, PW105093)

Organism: Mus musculus
Category: Metabolic

Summary
A triglyceride (TG, triacylglycerol, TAG, or triacylglyceride) is an ester derived from glycerol and three fatty acids. Triglycerides are the main constituents of body fat in humans and other animals, as well as vegetable fat. They are also present in the blood to enable the bidirectional transference of adipose fat and blood glucose from the liver, and are a major component of human skin oils (Wikipedia). De novo biosynthesis of triglycerides is also known as the phosphatidic acid pathway, and it is mainly associated with the liver and adipose tissue. All membrane-localized enzymes are coloured dark green in the image. First, dihydroxyacetone phosphate (or glycerone phosphate) from glycolysis is used by the cytosolic enzyme glycerol-3-phosphate dehydrogenase [NAD(+)] to synthesize sn-glycerol 3-phosphate. Second, the mitochondrial outer membrane enzyme glycerol-3-phosphate acyltransferase esterifies an acyl-group to the sn-1 position of sn-glycerol 3-phosphate to form 1-acyl-sn-glycerol 3-phosphate (lysophosphatidic acid or LPA). The next three steps are localized to the endoplasmic reticulum membrane. The enzyme 1-acyl-sn-glycerol-3-phosphate acyltransferase converts LPA into phosphatidic acid (1,2-diacyl-sn-glycerol 3-phosphate) by esterifying an acyl-group to the sn-2 position of the glycerol backbone. Next, magnesium-dependent phosphatidate phosphatase catalyzes the conversion of phosphatidic acid into diacylglycerol. Last, the enzyme diacylglycerol O-acyltransferase synthesizes triacylglycerol from diacylglycerol and a fatty acyl-CoA.

Reactions
1. NADH + Dihydroxyacetone phosphate + Hydrogen Ion => NAD + Glycerol 3-phosphate; catalysed by Glycerol-3-phosphate dehydrogenase [NAD(+)], cytoplasmic (Gpd1)
2. Isoheneicosanoyl-CoA + Glycerol 3-phosphate => Coenzyme A + LPA(i-21:0/0:0); catalysed by Glycerol-3-phosphate acyltransferase 1, mitochondrial (Gpam)
3. Transport: LPA(i-21:0/0:0) [Mitochondrial Outer Membrane] => LPA(i-21:0/0:0) [Endoplasmic Reticulum Membrane]
4. Heptadecanoyl-CoA + LPA(i-21:0/0:0) => Coenzyme A + PA(i-21:0/17:0); catalysed by 1-acyl-sn-glycerol-3-phosphate acyltransferase beta (Agpat2)
5. Water + PA(i-21:0/17:0) => DG(i-21:0/17:0/0:0) + Phosphate; catalysed by Phosphatidate phosphatase LPIN1 (Lpin1)
6. Anteisoheptadecanoyl-CoA + DG(i-21:0/17:0/0:0) => Coenzyme A + TG(i-21:0/17:0/a-17:0); catalysed by Diacylglycerol O-acyltransferase 1 (Dgat1)

Linked pathways
Glycolysis via Dihydroxyacetone phosphate

Proteins
Diacylglycerol O-acyltransferase 1 (Dgat1, Q9Z2A7); Glycerol-3-phosphate acyltransferase 1, mitochondrial (Gpam, Q61586); Phosphatidate phosphatase LPIN1 (Lpin1, Q91ZP3); 1-acyl-sn-glycerol-3-phosphate acyltransferase beta (Agpat2, Q8K3K7); Glycerol-3-phosphate dehydrogenase [NAD(+)], cytoplasmic (Gpd1, P13707)

Metabolites
Anteisoheptadecanoyl-CoA; Coenzyme A; DG(i-21:0/17:0/0:0); Dihydroxyacetone phosphate; Glycerol 3-phosphate; Heptadecanoyl-CoA; Hydrogen Ion; Isoheneicosanoyl-CoA; LPA(i-21:0/0:0); NAD; NADH; PA(i-21:0/17:0); Phosphate; TG(i-21:0/17:0/a-17:0); Water